icosapentaenoate biosynthesis III (8-desaturase, mammals) in an organism or community that the file does not name
Subsystem of Andres (Talon-Jost/SynCom), a genome-scale metabolic model of an organism or community that the file does not name. It holds 33 reactions and 5 genes.

1. Butanoate:CoA ligase (AMP-forming) (rxn00873_c0), EC 6.2.1.3
   ATP + CoA + Butyrate => PPi + H+ + AMP + Butyryl-CoA  (cytosol)
   Genes: gnl_DSMZ_unitig_0_quiver_consensus_3200476_3202149 or gnl_DSMZ_unitig_0_quiver_consensus_4565180_4563591 or gnl_DSMZ_unitig_0_quiver_consensus_5015478_5013751 or gnl_DSMZ_unitig_0_quiver_consensus_5258049_5256388 or gnl_DSMZ_unitig_0_quiver_consensus_5260070_5258406

2. Palmitate:CoA ligase (AMP-forming) (rxn00947_c0), EC 6.2.1.3
   ATP + CoA + Palmitate => PPi + H+ + AMP + Palmitoyl-CoA  (cytosol)
   Genes: gnl_DSMZ_unitig_0_quiver_consensus_3200476_3202149 or gnl_DSMZ_unitig_0_quiver_consensus_4565180_4563591 or gnl_DSMZ_unitig_0_quiver_consensus_5015478_5013751 or gnl_DSMZ_unitig_0_quiver_consensus_5258049_5256388 or gnl_DSMZ_unitig_0_quiver_consensus_5260070_5258406

3. FACOAL140(ISO) (rxn05247_c0), EC 6.2.1.3
   ATP + CoA + fa1 => PPi + AMP + fa1coa  (cytosol)
   Genes: gnl_DSMZ_unitig_0_quiver_consensus_3200476_3202149 or gnl_DSMZ_unitig_0_quiver_consensus_4565180_4563591 or gnl_DSMZ_unitig_0_quiver_consensus_5015478_5013751 or gnl_DSMZ_unitig_0_quiver_consensus_5258049_5256388 or gnl_DSMZ_unitig_0_quiver_consensus_5260070_5258406

4. FACOAL150(anteiso) (rxn05248_c0), EC 6.2.1.3
   ATP + CoA + fa4 => PPi + AMP + fa4coa  (cytosol)
   Genes: gnl_DSMZ_unitig_0_quiver_consensus_3200476_3202149 or gnl_DSMZ_unitig_0_quiver_consensus_4565180_4563591 or gnl_DSMZ_unitig_0_quiver_consensus_5015478_5013751 or gnl_DSMZ_unitig_0_quiver_consensus_5258049_5256388 or gnl_DSMZ_unitig_0_quiver_consensus_5260070_5258406

5. FACOAL150(ISO) (rxn05249_c0), EC 6.2.1.3
   ATP + CoA + fa3 => PPi + AMP + fa3coa  (cytosol)
   Genes: gnl_DSMZ_unitig_0_quiver_consensus_3200476_3202149 or gnl_DSMZ_unitig_0_quiver_consensus_4565180_4563591 or gnl_DSMZ_unitig_0_quiver_consensus_5015478_5013751 or gnl_DSMZ_unitig_0_quiver_consensus_5258049_5256388 or gnl_DSMZ_unitig_0_quiver_consensus_5260070_5258406

6. FACOAL160(ISO) (rxn05250_c0), EC 6.2.1.3
   ATP + CoA + fa6 => PPi + AMP + fa6coa  (cytosol)
   Genes: gnl_DSMZ_unitig_0_quiver_consensus_3200476_3202149 or gnl_DSMZ_unitig_0_quiver_consensus_4565180_4563591 or gnl_DSMZ_unitig_0_quiver_consensus_5015478_5013751 or gnl_DSMZ_unitig_0_quiver_consensus_5258049_5256388 or gnl_DSMZ_unitig_0_quiver_consensus_5260070_5258406

7. FACOAL170(anteiso) (rxn05251_c0), EC 6.2.1.3
   ATP + CoA + fa12 => PPi + AMP + fa12coa  (cytosol)
   Genes: gnl_DSMZ_unitig_0_quiver_consensus_3200476_3202149 or gnl_DSMZ_unitig_0_quiver_consensus_4565180_4563591 or gnl_DSMZ_unitig_0_quiver_consensus_5015478_5013751 or gnl_DSMZ_unitig_0_quiver_consensus_5258049_5256388 or gnl_DSMZ_unitig_0_quiver_consensus_5260070_5258406

8. FACOAL170(ISO) (rxn05252_c0), EC 6.2.1.3
   ATP + CoA + fa11 => PPi + AMP + fa11coa  (cytosol)
   Genes: gnl_DSMZ_unitig_0_quiver_consensus_3200476_3202149 or gnl_DSMZ_unitig_0_quiver_consensus_4565180_4563591 or gnl_DSMZ_unitig_0_quiver_consensus_5015478_5013751 or gnl_DSMZ_unitig_0_quiver_consensus_5258049_5256388 or gnl_DSMZ_unitig_0_quiver_consensus_5260070_5258406

9. acyl-coenzyme A ligase (rxn05736_c0), EC 6.2.1.3
   ATP + CoA + Myristic acid => PPi + H+ + AMP + Myristoyl-CoA  (cytosol)
   Genes: gnl_DSMZ_unitig_0_quiver_consensus_3200476_3202149 or gnl_DSMZ_unitig_0_quiver_consensus_4565180_4563591 or gnl_DSMZ_unitig_0_quiver_consensus_5015478_5013751 or gnl_DSMZ_unitig_0_quiver_consensus_5258049_5256388 or gnl_DSMZ_unitig_0_quiver_consensus_5260070_5258406

10. fatty-acid-CoA ligase (decanoate transport via vectoral Co-A coupling) (rxn08448_c0), EC 6.2.1.3
   ATP [cytosol] + CoA [cytosol] + H+ [extracellular space] + Decanoate [extracellular space] => PPi [cytosol] + 2 H+ [cytosol] + AMP [cytosol] + Decanoyl-CoA [cytosol]
   Genes: gnl_DSMZ_unitig_0_quiver_consensus_3200476_3202149 or gnl_DSMZ_unitig_0_quiver_consensus_4565180_4563591 or gnl_DSMZ_unitig_0_quiver_consensus_5015478_5013751 or gnl_DSMZ_unitig_0_quiver_consensus_5258049_5256388 or gnl_DSMZ_unitig_0_quiver_consensus_5260070_5258406

11. fatty-acid-CoA ligase (dodecanoate transport via vectoral Co-A coupling) (rxn08449_c0), EC 6.2.1.3
   ATP [cytosol] + CoA [cytosol] + H+ [extracellular space] + ddca [extracellular space] => PPi [cytosol] + 2 H+ [cytosol] + AMP [cytosol] + Lauroyl-CoA [cytosol]
   Genes: gnl_DSMZ_unitig_0_quiver_consensus_3200476_3202149 or gnl_DSMZ_unitig_0_quiver_consensus_4565180_4563591 or gnl_DSMZ_unitig_0_quiver_consensus_5015478_5013751 or gnl_DSMZ_unitig_0_quiver_consensus_5258049_5256388 or gnl_DSMZ_unitig_0_quiver_consensus_5260070_5258406

12. fatty-acid-CoA ligase (tetradecanoate transport via vectoral Co-A coupling) (rxn08450_c0), EC 6.2.1.3
   ATP [cytosol] + CoA [cytosol] + H+ [extracellular space] + Myristic acid [extracellular space] => PPi [cytosol] + 2 H+ [cytosol] + AMP [cytosol] + Myristoyl-CoA [cytosol]
   Genes: gnl_DSMZ_unitig_0_quiver_consensus_3200476_3202149 or gnl_DSMZ_unitig_0_quiver_consensus_4565180_4563591 or gnl_DSMZ_unitig_0_quiver_consensus_5015478_5013751 or gnl_DSMZ_unitig_0_quiver_consensus_5258049_5256388 or gnl_DSMZ_unitig_0_quiver_consensus_5260070_5258406

13. fatty-acid-CoA ligase (tetradecenoate transport via vectoral Co-A coupling) (rxn08451_c0), EC 6.2.1.3
   ATP [cytosol] + CoA [cytosol] + H+ [extracellular space] + tetradecenoate [extracellular space] => PPi [cytosol] + H+ [cytosol] + AMP [cytosol] + Tetradecenoyl-CoA [cytosol]
   Genes: gnl_DSMZ_unitig_0_quiver_consensus_3200476_3202149 or gnl_DSMZ_unitig_0_quiver_consensus_4565180_4563591 or gnl_DSMZ_unitig_0_quiver_consensus_5015478_5013751 or gnl_DSMZ_unitig_0_quiver_consensus_5258049_5256388 or gnl_DSMZ_unitig_0_quiver_consensus_5260070_5258406

14. fatty-acid-CoA ligase (hexadecanoate transport via vectoral Co-A coupling) (rxn08452_c0), EC 6.2.1.3
   ATP [cytosol] + CoA [cytosol] + H+ [extracellular space] + Palmitate [extracellular space] => PPi [cytosol] + 2 H+ [cytosol] + AMP [cytosol] + Palmitoyl-CoA [cytosol]
   Genes: gnl_DSMZ_unitig_0_quiver_consensus_3200476_3202149 or gnl_DSMZ_unitig_0_quiver_consensus_4565180_4563591 or gnl_DSMZ_unitig_0_quiver_consensus_5015478_5013751 or gnl_DSMZ_unitig_0_quiver_consensus_5258049_5256388 or gnl_DSMZ_unitig_0_quiver_consensus_5260070_5258406

15. fatty-acid-CoA ligase (hexadecenoate transport via vectoral Co-A coupling) (rxn08453_c0), EC 6.2.1.3
   ATP [cytosol] + CoA [cytosol] + H+ [extracellular space] + hexadecenoate [extracellular space] => PPi [cytosol] + H+ [cytosol] + AMP [cytosol] + Hexadecenoyl-CoA [cytosol]
   Genes: gnl_DSMZ_unitig_0_quiver_consensus_3200476_3202149 or gnl_DSMZ_unitig_0_quiver_consensus_4565180_4563591 or gnl_DSMZ_unitig_0_quiver_consensus_5015478_5013751 or gnl_DSMZ_unitig_0_quiver_consensus_5258049_5256388 or gnl_DSMZ_unitig_0_quiver_consensus_5260070_5258406

16. fatty-acid-CoA ligase (octadecanoate transport via vectoral Co-A coupling) (rxn08454_c0), EC 6.2.1.3
   ATP [cytosol] + CoA [cytosol] + H+ [extracellular space] + ocdca [extracellular space] => PPi [cytosol] + 2 H+ [cytosol] + AMP [cytosol] + strcoa [cytosol]
   Genes: gnl_DSMZ_unitig_0_quiver_consensus_3200476_3202149 or gnl_DSMZ_unitig_0_quiver_consensus_4565180_4563591 or gnl_DSMZ_unitig_0_quiver_consensus_5015478_5013751 or gnl_DSMZ_unitig_0_quiver_consensus_5258049_5256388 or gnl_DSMZ_unitig_0_quiver_consensus_5260070_5258406

17. fatty-acid-CoA ligase (octadecenoate transport via vectoral Co-A coupling) (rxn08455_c0), EC 6.2.1.3
   ATP [cytosol] + CoA [cytosol] + H+ [extracellular space] + octadecenoate [extracellular space] => PPi [cytosol] + H+ [cytosol] + AMP [cytosol] + Octadecenoyl-CoA [cytosol]
   Genes: gnl_DSMZ_unitig_0_quiver_consensus_3200476_3202149 or gnl_DSMZ_unitig_0_quiver_consensus_4565180_4563591 or gnl_DSMZ_unitig_0_quiver_consensus_5015478_5013751 or gnl_DSMZ_unitig_0_quiver_consensus_5258049_5256388 or gnl_DSMZ_unitig_0_quiver_consensus_5260070_5258406

18. fatty-acid-CoA ligase (hexanoate transport via vectoral Co-A coupling) (rxn08456_c0), EC 6.2.1.3
   ATP [cytosol] + CoA [cytosol] + H+ [extracellular space] + Hexanoate [extracellular space] => PPi [cytosol] + 2 H+ [cytosol] + AMP [cytosol] + Hexanoyl-CoA [cytosol]
   Genes: gnl_DSMZ_unitig_0_quiver_consensus_3200476_3202149 or gnl_DSMZ_unitig_0_quiver_consensus_4565180_4563591 or gnl_DSMZ_unitig_0_quiver_consensus_5015478_5013751 or gnl_DSMZ_unitig_0_quiver_consensus_5258049_5256388 or gnl_DSMZ_unitig_0_quiver_consensus_5260070_5258406

19. fatty-acid-CoA ligase (octanoate transport via vectoral Co-A coupling) (rxn08457_c0), EC 6.2.1.3
   ATP [cytosol] + CoA [cytosol] + H+ [extracellular space] + octanoate [extracellular space] => PPi [cytosol] + 2 H+ [cytosol] + AMP [cytosol] + Octanoyl-CoA [cytosol]
   Genes: gnl_DSMZ_unitig_0_quiver_consensus_3200476_3202149 or gnl_DSMZ_unitig_0_quiver_consensus_4565180_4563591 or gnl_DSMZ_unitig_0_quiver_consensus_5015478_5013751 or gnl_DSMZ_unitig_0_quiver_consensus_5258049_5256388 or gnl_DSMZ_unitig_0_quiver_consensus_5260070_5258406

20. octanoyl-CoA ligase (rxn09444_c0), EC 6.2.1.3
   ATP + CoA + octanoate => PPi + H+ + AMP + Octanoyl-CoA  (cytosol)
   Genes: gnl_DSMZ_unitig_0_quiver_consensus_3200476_3202149 or gnl_DSMZ_unitig_0_quiver_consensus_4565180_4563591 or gnl_DSMZ_unitig_0_quiver_consensus_5015478_5013751 or gnl_DSMZ_unitig_0_quiver_consensus_5258049_5256388 or gnl_DSMZ_unitig_0_quiver_consensus_5260070_5258406

21. fatty-acid--CoA ligase (octadecynoate) (rxn09447_c0), EC 6.2.1.3
   ATP + CoA + octadecynoate => PPi + AMP + Octadecynoyl-CoA  (cytosol)
   Genes: gnl_DSMZ_unitig_0_quiver_consensus_3200476_3202149 or gnl_DSMZ_unitig_0_quiver_consensus_4565180_4563591 or gnl_DSMZ_unitig_0_quiver_consensus_5015478_5013751 or gnl_DSMZ_unitig_0_quiver_consensus_5258049_5256388 or gnl_DSMZ_unitig_0_quiver_consensus_5260070_5258406

22. acyl-coenzyme A ligase (rxn09449_c0), EC 6.2.1.3
   ATP + CoA + ocdca => PPi + H+ + AMP + strcoa  (cytosol)
   Genes: gnl_DSMZ_unitig_0_quiver_consensus_3200476_3202149 or gnl_DSMZ_unitig_0_quiver_consensus_4565180_4563591 or gnl_DSMZ_unitig_0_quiver_consensus_5015478_5013751 or gnl_DSMZ_unitig_0_quiver_consensus_5258049_5256388 or gnl_DSMZ_unitig_0_quiver_consensus_5260070_5258406

23. acyl-coenzyme A ligase (rxn09452_c0), EC 6.2.1.3
   ATP + CoA + ddca => PPi + H+ + AMP + Lauroyl-CoA  (cytosol)
   Genes: gnl_DSMZ_unitig_0_quiver_consensus_3200476_3202149 or gnl_DSMZ_unitig_0_quiver_consensus_4565180_4563591 or gnl_DSMZ_unitig_0_quiver_consensus_5015478_5013751 or gnl_DSMZ_unitig_0_quiver_consensus_5258049_5256388 or gnl_DSMZ_unitig_0_quiver_consensus_5260070_5258406

24. fatty-acid--CoA ligase (decanoate), peroxisomal (rxn09453_c0), EC 6.2.1.3
   ATP + CoA + Decanoate => PPi + H+ + AMP + Decanoyl-CoA  (cytosol)
   Genes: gnl_DSMZ_unitig_0_quiver_consensus_3200476_3202149 or gnl_DSMZ_unitig_0_quiver_consensus_4565180_4563591 or gnl_DSMZ_unitig_0_quiver_consensus_5015478_5013751 or gnl_DSMZ_unitig_0_quiver_consensus_5258049_5256388 or gnl_DSMZ_unitig_0_quiver_consensus_5260070_5258406

25. fatty-acid--CoA ligase (Iso-C16:1) (rxn10019_c0), EC 6.2.1.3
   ATP + CoA + Fatty acid (Iso-C16:1) <=> PPi + H+ + AMP + Iso-C16:1 CoA  (cytosol)
   Genes: gnl_DSMZ_unitig_0_quiver_consensus_3200476_3202149 or gnl_DSMZ_unitig_0_quiver_consensus_4565180_4563591 or gnl_DSMZ_unitig_0_quiver_consensus_5015478_5013751 or gnl_DSMZ_unitig_0_quiver_consensus_5258049_5256388 or gnl_DSMZ_unitig_0_quiver_consensus_5260070_5258406

26. fatty-acid--CoA ligase (anteiso-C17:1) (rxn10020_c0), EC 6.2.1.3
   ATP + CoA + Fatty acid (Anteiso-C17:1) <=> PPi + H+ + AMP + Anteiso-C17:1 CoA  (cytosol)
   Genes: gnl_DSMZ_unitig_0_quiver_consensus_3200476_3202149 or gnl_DSMZ_unitig_0_quiver_consensus_4565180_4563591 or gnl_DSMZ_unitig_0_quiver_consensus_5015478_5013751 or gnl_DSMZ_unitig_0_quiver_consensus_5258049_5256388 or gnl_DSMZ_unitig_0_quiver_consensus_5260070_5258406

27. fatty-acid--CoA ligase (Iso-C17:1) (rxn10021_c0), EC 6.2.1.3
   ATP + CoA + Fatty acid (Iso-C17:1) <=> PPi + H+ + AMP + Iso-C17:1 CoA  (cytosol)
   Genes: gnl_DSMZ_unitig_0_quiver_consensus_3200476_3202149 or gnl_DSMZ_unitig_0_quiver_consensus_4565180_4563591 or gnl_DSMZ_unitig_0_quiver_consensus_5015478_5013751 or gnl_DSMZ_unitig_0_quiver_consensus_5258049_5256388 or gnl_DSMZ_unitig_0_quiver_consensus_5260070_5258406

28. fatty-acid--CoA ligase (Iso-C14:0) (rxn10404_c0), EC 6.2.1.3
   ATP + CoA + fa1 => PPi + AMP + Iso-C14:0 CoA  (cytosol)
   Genes: gnl_DSMZ_unitig_0_quiver_consensus_3200476_3202149 or gnl_DSMZ_unitig_0_quiver_consensus_4565180_4563591 or gnl_DSMZ_unitig_0_quiver_consensus_5015478_5013751 or gnl_DSMZ_unitig_0_quiver_consensus_5258049_5256388 or gnl_DSMZ_unitig_0_quiver_consensus_5260070_5258406

29. fatty-acid--CoA ligase (anteiso-C15:0) (rxn10405_c0), EC 6.2.1.3
   ATP + CoA + fa4 => PPi + AMP + Anteiso-C15:0 CoA  (cytosol)
   Genes: gnl_DSMZ_unitig_0_quiver_consensus_3200476_3202149 or gnl_DSMZ_unitig_0_quiver_consensus_4565180_4563591 or gnl_DSMZ_unitig_0_quiver_consensus_5015478_5013751 or gnl_DSMZ_unitig_0_quiver_consensus_5258049_5256388 or gnl_DSMZ_unitig_0_quiver_consensus_5260070_5258406

30. fatty-acid--CoA ligase (Iso-C15:0) (rxn10406_c0), EC 6.2.1.3
   ATP + CoA + fa3 => PPi + AMP + Iso-C15:0 CoA  (cytosol)
   Genes: gnl_DSMZ_unitig_0_quiver_consensus_3200476_3202149 or gnl_DSMZ_unitig_0_quiver_consensus_4565180_4563591 or gnl_DSMZ_unitig_0_quiver_consensus_5015478_5013751 or gnl_DSMZ_unitig_0_quiver_consensus_5258049_5256388 or gnl_DSMZ_unitig_0_quiver_consensus_5260070_5258406

31. fatty-acid--CoA ligase (Iso-C16:0) (rxn10407_c0), EC 6.2.1.3
   ATP + CoA + fa6 => PPi + AMP + Iso-C16:0 CoA  (cytosol)
   Genes: gnl_DSMZ_unitig_0_quiver_consensus_3200476_3202149 or gnl_DSMZ_unitig_0_quiver_consensus_4565180_4563591 or gnl_DSMZ_unitig_0_quiver_consensus_5015478_5013751 or gnl_DSMZ_unitig_0_quiver_consensus_5258049_5256388 or gnl_DSMZ_unitig_0_quiver_consensus_5260070_5258406

32. fatty-acid--CoA ligase (Iso-C17:0) (rxn10409_c0), EC 6.2.1.3
   ATP + CoA + fa11 => PPi + AMP + Iso-C17:0 CoA  (cytosol)
   Genes: gnl_DSMZ_unitig_0_quiver_consensus_3200476_3202149 or gnl_DSMZ_unitig_0_quiver_consensus_4565180_4563591 or gnl_DSMZ_unitig_0_quiver_consensus_5015478_5013751 or gnl_DSMZ_unitig_0_quiver_consensus_5258049_5256388 or gnl_DSMZ_unitig_0_quiver_consensus_5260070_5258406

33. acyl coa transferase (c18:1(c9)) (rxn12282_c0), EC 6.2.1.3
   ATP + CoA + Oleate => PPi + H+ + AMP + cis-octadec-9-enoyl-coa  (cytosol)
   Genes: gnl_DSMZ_unitig_0_quiver_consensus_3200476_3202149 or gnl_DSMZ_unitig_0_quiver_consensus_4565180_4563591 or gnl_DSMZ_unitig_0_quiver_consensus_5015478_5013751 or gnl_DSMZ_unitig_0_quiver_consensus_5258049_5256388 or gnl_DSMZ_unitig_0_quiver_consensus_5260070_5258406